Fatty acid elongation in Oscillatoria acuminata PCC 6304
Subsystem of Path2Models BMID000000142052, a genome-scale metabolic model of Oscillatoria acuminata PCC 6304. It holds 1 reaction and 1 gene.
The model assigns no subsystems; reactions are grouped by the KEGG pathway of their KEGG reaction, so a group may be only a fragment of its pathway. Arrows are two-way because the pipeline did not curate directions.

reaction | equation | compartment | EC | gene rule | PMID
Palmitoyl-CoA hydrolase | H2O + palmitoyl-CoA <=> H(+) + palmitate + CoA | intracellular | 3.1.2.2, 3.1.2.22 | Oscil6304_0038 | -